One subsystem of AGORA2 Streptococcus agalactiae LMG 15094, a genome-scale metabolic model of Streptococcus agalactiae LMG 15094, version 2.01: 6 reactions and 6 genes.

1. 5-Hydroxy-L-Tryptophan Decarboxy-Lyase, EC 4.1.1.28
   5-hydroxy-L-tryptophan + H+ => CO2 + Serotonin  (cytosol)
   Genes: SAG0090_RS113595 or WP_000019275.1

2. 5-Hydroxykynurenamine Decarboxy-Lyase, EC 4.1.1.28
   5-hydroxykynurenine + H+ => 5-Hydroxykynurenamine + CO2  (cytosol)
   Genes: WP_000019275.1 or SAG0090_RS113595

3. Acetyl Coenzyme A C-Acetyltransferase, EC 2.3.1.9
   2 Acetyl-CoA <=> Acetoacetyl-CoA + CoA  (cytosol)
   Genes: SAG0090_RS112745 or (SAG0090_RS112745 or WP_000796102.1)

4. 5-(2-Formylethyl)-4,6-dihydroxypicolinate: NADP+ Oxidoreductase
   5-(beta-Formylethyl)-4,6-dihydroxypicolinate + H2O + NADP+ <=> 5-(beta-Carboxyethyl)-4,6-dihydroxypicolinate + 2 H+ + NADPH  (cytosol)
   Genes: WP_000542446.1 or SAG0090_RS115150

5. 5-(2-Formylethyl)-4,6-dihydroxypicolinate: NAD+ Oxidoreductase
   5-(beta-Formylethyl)-4,6-dihydroxypicolinate + H2O + NAD+ <=> 5-(beta-Carboxyethyl)-4,6-dihydroxypicolinate + 2 H+ + NADH  (cytosol)
   Genes: SAG0090_RS115150 or WP_000542446.1

6. L-Tryptophan Decarboxy-Lyase, EC 4.1.1.28
   H+ + L-tryptophan => CO2 + Tryptamine  (cytosol)
   Genes: SAG0090_RS113595 or WP_000019275.1

Genes: SAG0090_RS113595, WP_000019275.1, SAG0090_RS112745, WP_000796102.1, WP_000542446.1, SAG0090_RS115150

Subsystem: Tryptophan metabolism